Metabolic pathways - Vollenhovia emeryi (part 8 of 8)
KEGG pathway vem01100
Organism: Vollenhovia emeryi (Eukaryotes > Animals > Insects > Hymenoptera)
Projected from a reference pathway through KEGG orthologs, so not all of it need apply to this organism.

Further reactions
1-(1-Alkenyl)-sn-glycero-3-phosphoethanolamine <=> sn-Glycero-3-phosphoethanolamine. 1-(1-Alkenyl)-sn-glycero-3-phosphoethanolamine + H2O <=> Aldehyde + sn-Glycero-3-phosphoethanolamine (R03415, EC 3.3.2.2). Catalysed by alkenylglycerophosphocholine hydrolase: 105559285.
1D-myo-Inositol 3,4,5,6-tetrakisphosphate <=> 1D-myo-Inositol 1,3,4,5,6-pentakisphosphate. ATP + 1D-myo-Inositol 3,4,5,6-tetrakisphosphate <=> ADP + 1D-myo-Inositol 1,3,4,5,6-pentakisphosphate (R03479, EC 2.7.1.134). Catalysed by inositol-1,3,4-trisphosphate 5/6-kinase / inositol-tetrakisphosphate 1-kinase: 105569711.
Phylloquinone <=> Vitamin K1 epoxide. Phylloquinone + Oxidized dithiothreitol + H2O <=> Vitamin K1 epoxide + Dithiothreitol (R03511, EC 1.17.4.4). Catalysed by vitamin-K-epoxide reductase (warfarin-sensitive): Vkor (105565949).
Vitamin K1 epoxide <=> Phylloquinol. Gla protein + Vitamin K1 epoxide + H2O <=> Gla protein precursor + Phylloquinol + CO2 + Oxygen (R05144, EC 4.1.1.90). Catalysed by vitamin K-dependent gamma-carboxylase: GC (105568543).
2-Hydroxyglutarate <=> 2-Oxoglutarate. 2-Hydroxyglutarate + FAD <=> 2-Oxoglutarate + FADH2 (R03534, EC 1.1.99.2). Catalysed by 2-hydroxyglutarate dehydrogenase: L2HGDH (105568115).
Carbamate <=> Carbamoyl phosphate. ATP + Carbamate <=> ADP + Carbamoyl phosphate (R01395, EC 6.3.5.5). Catalysed by carbamoyl-phosphate synthase / aspartate carbamoyltransferase / dihydroorotase: rudimentary.
Hydrogen selenide <=> Selenophosphoric acid. ATP + Hydrogen selenide + H2O <=> AMP + Selenophosphoric acid + Orthophosphate (R03595, EC 2.7.9.3). Catalysed by selenide, water dikinase: Sps1 (105567493).
Selenophosphoric acid <=> L-Selenocysteinyl-tRNA(Sec). O-Phosphoseryl-tRNA(Sec) + Selenophosphoric acid + H2O <=> L-Selenocysteinyl-tRNA(Sec) + 2 Orthophosphate (R08224, EC 2.9.1.2). Catalysed by O-phospho-L-seryl-tRNASec:L-selenocysteinyl-tRNA synthase: SecS (105561382).
Linoleate <=> Phosphatidylcholine. Phosphatidylcholine + H2O <=> 1-Acyl-sn-glycero-3-phosphocholine + Linoleate (R07064, EC 3.1.1.4). Catalysed by secretory phospholipase A2: GXIVsPLA2, 105563336, GIIIspla2; phospholipase B1, membrane-associated: 105569880.
Glutaminyl-tRNA <=> L-Glutamine. ATP + L-Glutamine + tRNA(Gln) <=> AMP + Diphosphate + Glutaminyl-tRNA (R03652, EC 6.1.1.18). Catalysed by glutaminyl-tRNA synthetase: GlnRS (105565735).
Tryparedoxin <=> Tryparedoxin disulfide. 2'-Deoxyribonucleoside diphosphate + Tryparedoxin disulfide + H2O <=> Ribonucleoside diphosphate + Tryparedoxin (R08363, EC 1.17.4.1). Catalysed by ribonucleoside-diphosphate reductase subunit M1: RnrL, 105565944; ribonucleoside-diphosphate reductase subunit M2: RnrS.
Protein lysine <=> Protein N6-methyl-L-lysine. Protein lysine + S-Adenosyl-L-methionine <=> Protein N6-methyl-L-lysine + S-Adenosyl-L-homocysteine (R03875, EC 2.1.1.354, 2.1.1.355, 2.1.1.356, 2.1.1.357, 2.1.1.359, 2.1.1.360, 2.1.1.361, 2.1.1.367, 2.1.1.60). Catalysed by [histone H3]-lysine9 N-methyltransferase (ecotropic virus integration site 1 protein): 105565473; [histone H3]-lysine4 N-trimethyltransferase ASH1L: ash1 (105562965); [histone H3]-lysine4 N-trimethyltransferase MLL3: 105560415; [histone H3]-lysine4 N-trimethyltransferase MLL5: upSET (105569474); [histone H3]-lysine9 N-trimethyltransferase SUV39H: Su(var)3-9 (105564456); [histone H3]-lysine9 N-trimethyltransferase EHMT: G9a (105568512); [histone H3]-lysine4 N-trimethyltransferase SETD1: Set1 (105567661); [histone H3]-lysine36 N-trimethyltransferase: Set2 (105570676); [histone H3]-lysine4/36 N-trimethyltransferase SMYD: Smyd3 (105566361); [histone H3]-lysine79 N-trimethyltransferase: gpp (105557690); [histone H4]-lysine20 N-methyltransferase SETD8: Set8 (105560777); [histone H3]-lysine27 N-trimethyltransferase EZH2: E(z) (105559070); calmodulin-lysine N-methyltransferase: 105560486.
Protein N6-methyl-L-lysine <=> Protein N6,N6-dimethyl-L-lysine. S-Adenosyl-L-methionine + Protein N6-methyl-L-lysine <=> S-Adenosyl-L-homocysteine + Protein N6,N6-dimethyl-L-lysine (R04866, EC 2.1.1.354, 2.1.1.355, 2.1.1.356, 2.1.1.357, 2.1.1.359, 2.1.1.360, 2.1.1.362, 2.1.1.60). Catalysed by [histone H3]-lysine4 N-trimethyltransferase ASH1L: ash1; [histone H3]-lysine4 N-trimethyltransferase MLL3: 105560415; [histone H3]-lysine4 N-trimethyltransferase MLL5: upSET; [histone H3]-lysine9 N-trimethyltransferase SUV39H: Su(var)3-9; [histone H3]-lysine9 N-trimethyltransferase EHMT: G9a; [histone H3]-lysine4 N-trimethyltransferase SETD1: Set1; [histone H3]-lysine36 N-trimethyltransferase: Set2; [histone H3]-lysine4/36 N-trimethyltransferase SMYD: Smyd3; [histone H3]-lysine79 N-trimethyltransferase: gpp; [histone H4]-N-methyl-L-lysine20 N-methyltransferase: Hmt4-20 (105568890); [histone H3]-lysine27 N-trimethyltransferase EZH2: E(z); calmodulin-lysine N-methyltransferase: 105560486.
Protein N6,N6-dimethyl-L-lysine <=> Protein N6,N6,N6-trimethyl-L-lysine. S-Adenosyl-L-methionine + Protein N6,N6-dimethyl-L-lysine <=> S-Adenosyl-L-homocysteine + Protein N6,N6,N6-trimethyl-L-lysine (R04867, EC 2.1.1.354, 2.1.1.355, 2.1.1.356, 2.1.1.359, 2.1.1.360, 2.1.1.366, 2.1.1.60). Catalysed by [histone H3]-lysine4 N-trimethyltransferase ASH1L: ash1; [histone H3]-lysine4 N-trimethyltransferase MLL3: 105560415; [histone H3]-lysine4 N-trimethyltransferase MLL5: upSET; [histone H3]-lysine9 N-trimethyltransferase SUV39H: Su(var)3-9; [histone H3]-lysine9 N-trimethyltransferase EHMT: G9a; [histone H3]-N6,N6-dimethyl-lysine9 N-methyltransferase: egg (105561499); [histone H3]-lysine4 N-trimethyltransferase SETD1: Set1; [histone H3]-lysine36 N-trimethyltransferase: Set2; [histone H3]-lysine4/36 N-trimethyltransferase SMYD: Smyd3; [histone H3]-lysine79 N-trimethyltransferase: gpp; [histone H3]-lysine27 N-trimethyltransferase EZH2: E(z); calmodulin-lysine N-methyltransferase: 105560486.
Glutaminyl-tRNA <=> L-Glutamyl-tRNA(Gln). Glutaminyl-tRNA + L-Glutamate + Orthophosphate + ADP <=> L-Glutamyl-tRNA(Gln) + L-Glutamine + ATP + H2O (R03905, EC 6.3.5.7). Catalysed by aspartyl-tRNA(Asn)/glutamyl-tRNA(Gln) amidotransferase subunit A: GatA (105565071); aspartyl-tRNA(Asn)/glutamyl-tRNA(Gln) amidotransferase subunit B: GatB (105565093).
3-Hydroxyisovaleryl-CoA <=> 3-Methylcrotonyl-CoA. 3-Hydroxyisovaleryl-CoA <=> 3-Methylcrotonyl-CoA + H2O (R04137, EC 4.2.1.17). Catalysed by enoyl-CoA hydratase: Echs1; enoyl-CoA hydratase / long-chain 3-hydroxyacyl-CoA dehydrogenase: Mtpalpha.
2-Acyl-1-alkyl-sn-glycero-3-phosphate <=> 1-Alkyl-2-acylglycerol. 2-Acyl-1-alkyl-sn-glycero-3-phosphate + H2O <=> 1-Alkyl-2-acylglycerol + Orthophosphate (R04162, EC 3.1.3.4). Catalysed by phospholipid phosphatase: 105564740.
(2S,3S)-3-Hydroxy-2-methylbutanoyl-CoA <=> 2-Methylacetoacetyl-CoA. (2S,3S)-3-Hydroxy-2-methylbutanoyl-CoA + NAD+ <=> 2-Methylacetoacetyl-CoA + NADH + H+ (R04203, EC 1.1.1.178, 1.1.1.35). Catalysed by 3-hydroxyacyl-CoA dehydrogenase / 3-hydroxy-2-methylbutyryl-CoA dehydrogenase: scu (105565701).
(2S,3S)-3-Hydroxy-2-methylbutanoyl-CoA <=> 2-Methylbut-2-enoyl-CoA. (2S,3S)-3-Hydroxy-2-methylbutanoyl-CoA <=> 2-Methylbut-2-enoyl-CoA + H2O (R04204, EC 4.2.1.17). Catalysed by enoyl-CoA hydratase: Echs1; enoyl-CoA hydratase / long-chain 3-hydroxyacyl-CoA dehydrogenase: Mtpalpha.
2-Methylbut-2-enoyl-CoA <=> (S)-2-Methylbutanoyl-CoA. (S)-2-Methylbutanoyl-CoA + Acceptor <=> 2-Methylbut-2-enoyl-CoA + Reduced acceptor (R03172, EC 1.3.8.1, 1.3.8.7). Catalysed by butyryl-CoA dehydrogenase: Arc42; acyl-CoA dehydrogenase: Mcad.
2-Aminoethylphosphonate <=> CMP-2-aminoethylphosphonate. CTP + 2-Aminoethylphosphonate <=> Diphosphate + CMP-2-aminoethylphosphonate (R04247, EC 2.7.7.14). Catalysed by ethanolamine-phosphate cytidylyltransferase: Pect.
CMP-2-aminoethylphosphonate <=> Diacylglyceryl-2-aminoethylphosphonate. CMP-2-aminoethylphosphonate + 1,2-Diacyl-sn-glycerol <=> CMP + Diacylglyceryl-2-aminoethylphosphonate (R04920, EC 2.7.8.1). Catalysed by ethanolaminephosphotransferase: 105570603; choline/ethanolamine phosphotransferase: bbc.
O-1-Alk-1-enyl-2-acyl-sn-glycero-3-phosphoethanolamine <=> 1-Alkyl-2-acylglycerophosphoethanolamine. 1-Alkyl-2-acylglycerophosphoethanolamine + 2 Ferrocytochrome b5 + Oxygen + 2 H+ <=> O-1-Alk-1-enyl-2-acyl-sn-glycero-3-phosphoethanolamine + 2 Ferricytochrome b5 + 2 H2O (R04571, EC 1.14.19.77). Catalysed by plasmanylethanolamine desaturase: Kua (105559297).
O-1-Alk-1-enyl-2-acyl-sn-glycero-3-phosphoethanolamine <=> 1-Alkenyl-2-acylglycerol. O-1-Alk-1-enyl-2-acyl-sn-glycero-3-phosphoethanolamine + CMP <=> 1-Alkenyl-2-acylglycerol + CDP-ethanolamine (R07384, EC 2.7.8.1). Catalysed by ethanolaminephosphotransferase: 105570603; choline/ethanolamine phosphotransferase: bbc.
O-1-Alk-1-enyl-2-acyl-sn-glycero-3-phosphoethanolamine <=> 2-Acyl-1-(1-alkenyl)-sn-glycero-3-phosphate. O-1-Alk-1-enyl-2-acyl-sn-glycero-3-phosphoethanolamine + H2O <=> 2-Acyl-1-(1-alkenyl)-sn-glycero-3-phosphate + Ethanolamine (R07385, EC 3.1.4.4). Catalysed by phospholipase D1/2: Pld; phospholipase D3/4: 105568340.
Phosphatidylinositol-3,4,5-trisphosphate <=> 1-Phosphatidyl-D-myo-inositol 4,5-bisphosphate. Phosphatidylinositol-3,4,5-trisphosphate + H2O <=> 1-Phosphatidyl-D-myo-inositol 4,5-bisphosphate + Orthophosphate (R04513, EC 3.1.3.67). Catalysed by phosphatidylinositol-3,4,5-trisphosphate 3-phosphatase and dual-specificity protein phosphatase PTEN: Pten.
Phosphatidylinositol-3,4,5-trisphosphate <=> 1-Phosphatidyl-D-myo-inositol 4,5-bisphosphate. ATP + 1-Phosphatidyl-D-myo-inositol 4,5-bisphosphate <=> ADP + Phosphatidylinositol-3,4,5-trisphosphate (R04545, EC 2.7.1.153). Catalysed by phosphatidylinositol-4,5-bisphosphate 3-kinase catalytic subunit alpha/beta/delta: Pi3K92E (105567336).
D-Galactosyl-N-acetyl-D-galactosaminyl-(N-acetylneuraminyl)-D-galactosyl-D-glucosylceramide <=> N-Acetyl-D-galactosaminyl-(N-acetylneuraminyl)-D-galactosyl-D-glucosylceramide. D-Galactosyl-N-acetyl-D-galactosaminyl-(N-acetylneuraminyl)-D-galactosyl-D-glucosylceramide + H2O <=> N-Acetyl-D-galactosaminyl-(N-acetylneuraminyl)-D-galactosyl-D-glucosylceramide + D-Galactose (R04633, EC 3.2.1.23). Catalysed by beta-galactosidase: 105563174.
5-Hydroxyindoleacetaldehyde <=> 5-Hydroxyindoleacetate. 5-Hydroxyindoleacetaldehyde + NAD+ + H2O <=> 5-Hydroxyindoleacetate + H+ + NADH (R04903, EC 1.2.1.3). Catalysed by aldehyde dehydrogenase (NAD+): Aldh, 105563591; aldehyde dehydrogenase family 7 member A1: Aldh7A1.
5-Hydroxykynurenamine <=> 5-Hydroxykynurenine. 5-Hydroxykynurenamine + CO2 <=> 5-Hydroxykynurenine (R04909, EC 4.1.1.28). Catalysed by aromatic-L-amino-acid/L-tryptophan decarboxylase: 105557138, Ddc.
Se-Methyl-L-selenocysteine <=> Methaneselenol. Se-Methyl-L-selenocysteine + H2O <=> Pyruvate + Ammonia + Methaneselenol (R09366, EC 4.4.1.1, 4.4.1.13). Catalysed by kynurenine---oxoglutarate transaminase / cysteine-S-conjugate beta-lyase / glutamine---phenylpyruvate transaminase: Kyat; cystathionine gamma-lyase: Cth.
L-Selenocystathionine <=> Selenohomocysteine. L-Selenocystathionine + H2O <=> Selenohomocysteine + Ammonia + Pyruvate (R04941, EC 4.4.1.13). Catalysed by kynurenine---oxoglutarate transaminase / cysteine-S-conjugate beta-lyase / glutamine---phenylpyruvate transaminase: Kyat.
L-Selenomethionine <=> Methaneselenol. L-Selenomethionine + H2O <=> Methaneselenol + Ammonia + 2-Oxobutanoate (R04770, EC 4.4.1.1). Catalysed by cystathionine gamma-lyase: Cth.
D-Urobilinogen <=> Bilirubin beta-diglucuronide. Bilirubin beta-diglucuronide + 2 H2O + 3 Reduced acceptor <=> D-Urobilinogen + 2 D-Glucuronate + 3 Acceptor (R04979, EC 3.2.1.31). Catalysed by beta-glucuronidase: 105558894.
GA1 <=> GA2. GA1 + H2O <=> GA2 + D-Galactose (R05112, EC 3.2.1.23). Catalysed by beta-galactosidase: 105563174.
trans-3-Chloroacrylic acid <=> trans-3-Chloroallyl aldehyde. trans-3-Chloroallyl aldehyde + H2O <=> trans-3-Chloroacrylic acid + 2 H+ (R05237, EC 1.2.1.3). Catalysed by aldehyde dehydrogenase (NAD+): Aldh, 105563591.
trans-3-Chloroallyl aldehyde <=> trans-3-Chloro-2-propene-1-ol. trans-3-Chloro-2-propene-1-ol + NAD+ <=> trans-3-Chloroallyl aldehyde + NADH + H+ (R05233, EC 1.1.1.1). Catalysed by S-(hydroxymethyl)glutathione dehydrogenase / alcohol dehydrogenase: Fdh.
cis-3-Chloroacrylic acid <=> cis-3-Chloroallyl aldehyde. cis-3-Chloroallyl aldehyde + H2O <=> cis-3-Chloroacrylic acid + 2 H+ (R05238, EC 1.2.1.3). Catalysed by aldehyde dehydrogenase (NAD+): Aldh, 105563591.
cis-3-Chloroallyl aldehyde <=> cis-3-Chloro-2-propene-1-ol. cis-3-Chloro-2-propene-1-ol + NAD+ <=> cis-3-Chloroallyl aldehyde + NADH + H+ (R05234, EC 1.1.1.1). Catalysed by S-(hydroxymethyl)glutathione dehydrogenase / alcohol dehydrogenase: Fdh.
Chloroacetic acid <=> Chloroacetaldehyde. Chloroacetaldehyde + NAD+ + H2O <=> Chloroacetic acid + NADH + H+ (R05286, EC 1.2.1.3). Catalysed by aldehyde dehydrogenase (NAD+): Aldh, 105563591.
Reduced riboflavin <=> Riboflavin. Reduced riboflavin + NADP+ <=> Riboflavin + NADPH + H+ (R05707, EC 1.5.1.30). Catalysed by biliverdin reductase / flavin reductase: 105557622.
1-Phosphatidyl-1D-myo-inositol 3,5-bisphosphate <=> 1-Phosphatidyl-1D-myo-inositol 3-phosphate. ATP + 1-Phosphatidyl-1D-myo-inositol 3-phosphate <=> ADP + 1-Phosphatidyl-1D-myo-inositol 3,5-bisphosphate (R05802, EC 2.7.1.150). Catalysed by 1-phosphatidylinositol-3-phosphate 5-kinase: fab1 (105559606).
Forssman antigen <=> Globoside. H2O + Forssman antigen <=> N-Acetyl-D-galactosamine + Globoside (R05966, EC 3.2.1.49). Catalysed by alpha-N-acetylgalactosaminidase: 105562785.
Globo-H <=> Galactosylgloboside. GDP-L-fucose + Galactosylgloboside <=> GDP + Globo-H (R05968, EC 2.4.1.69). Catalysed by galactoside 2-L-fucosyltransferase 1/2: 105564089.
L-Allothreonine <=> Glycine. L-Allothreonine <=> Glycine + Acetaldehyde (R06171, EC 4.1.2.48). Catalysed by threonine aldolase: 105570187.
Gal-TypeIIA glycolipid <=> Type IIIH glycolipid. GDP-L-fucose + Gal-TypeIIA glycolipid <=> GDP + Type IIIH glycolipid (R06031, EC 2.4.1.69). Catalysed by galactoside 2-L-fucosyltransferase 1/2: 105564089.
15(S)-HPETE <=> (15S)-15-Hydroxy-5,8,11-cis-13-trans-eicosatetraenoate. 2 Glutathione + 15(S)-HPETE <=> Glutathione disulfide + (15S)-15-Hydroxy-5,8,11-cis-13-trans-eicosatetraenoate + H2O (R07035, EC 1.11.1.12). Catalysed by phospholipid-hydroperoxide glutathione peroxidase: Gtpx.
1-(1-Alkenyl)-sn-glycero-3-phosphoethanolamine <=> O-1-Alk-1-enyl-2-acyl-sn-glycero-3-phosphoethanolamine. O-1-Alk-1-enyl-2-acyl-sn-glycero-3-phosphoethanolamine + H2O <=> 1-(1-Alkenyl)-sn-glycero-3-phosphoethanolamine + Carboxylate (R07379, EC 3.1.1.4). Catalysed by secretory phospholipase A2: GXIVsPLA2, 105563336, GIIIspla2; phospholipase B1, membrane-associated: 105569880.
1-(1-Alkenyl)-sn-glycero-3-phosphoethanolamine <=> 1-(1-Alkenyl)-sn-glycero-3-phosphate. 1-(1-Alkenyl)-sn-glycero-3-phosphoethanolamine + H2O <=> 1-(1-Alkenyl)-sn-glycero-3-phosphate + Ethanolamine (R07388, EC 3.1.4.39). Catalysed by lysophospholipase D: 105562473.
9-cis-Retinol <=> 9-cis-Retinal. 9-cis-Retinol + NADP+ <=> 9-cis-Retinal + NADPH + H+ (R08383, EC 1.1.1.-). Catalysed by dehydrogenase/reductase SDR family member 4: DHRS4.
N-Acetyl-D-galactosamine <=> N-Acetyl-alpha-D-galactosamine 1-phosphate. N-Acetyl-D-galactosamine + ATP <=> N-Acetyl-alpha-D-galactosamine 1-phosphate + ADP (R08967, EC 2.7.1.157). Catalysed by N-acetylgalactosamine kinase: Galk (105565086).
FADH2 <=> FAD. FAD + NADPH + H+ <=> FADH2 + NADP+ (R09520, EC 1.5.1.30). Catalysed by biliverdin reductase / flavin reductase: 105557622.
Phosphatidylinositol-3,4,5-trisphosphate <=> 1-Phosphatidyl-1D-myo-inositol 3,4-bisphosphate. Phosphatidylinositol-3,4,5-trisphosphate + H2O <=> 1-Phosphatidyl-1D-myo-inositol 3,4-bisphosphate + Orthophosphate (R09827, EC 3.1.3.36). Catalysed by inositol polyphosphate 5-phosphatase INPP5B/F: Ocrl; inositol polyphosphate 5-phosphatase INPP5E: INPP5E; synaptojanin: Synj.
Leukotriene C4 <=> Leukotriene D4. Leukotriene C4 + H2O <=> Leukotriene D4 + L-Glutamate (R09875, EC 3.4.19.14). Catalysed by gamma-glutamyltranspeptidase / glutathione hydrolase / leukotriene-C4 hydrolase: 105558529, 105561842.
1D-chiro-Inositol <=> 1-Keto-D-chiro-inositol. 1D-chiro-Inositol + NAD+ <=> 1-Keto-D-chiro-inositol + NADH + H+ (R09951, EC 1.1.1.369). Catalysed by myo-inositol 2-dehydrogenase / D-chiro-inositol 1-dehydrogenase: 105562651.
2,3-Epoxymenaquinone <=> Menaquinol. 2,3-Epoxymenaquinone + Gla protein + H2O <=> Menaquinol + Gla protein precursor + CO2 + Oxygen (R09991, EC 4.1.1.90). Catalysed by vitamin K-dependent gamma-carboxylase: GC.
2,3-Epoxymenaquinone <=> Menaquinone. 2,3-Epoxymenaquinone + Dithiothreitol <=> Menaquinone + Oxidized dithiothreitol + H2O (R09992, EC 1.17.4.4). Catalysed by vitamin-K-epoxide reductase (warfarin-sensitive): Vkor.
Very-long-chain (3R)-3-hydroxyacyl-CoA <=> Very-long-chain 3-oxoacyl-CoA. Very-long-chain (3R)-3-hydroxyacyl-CoA + NADP+ <=> Very-long-chain 3-oxoacyl-CoA + NADPH + H+ (R10826, EC 1.1.1.330). Catalysed by 17beta-estradiol 17-dehydrogenase / very-long-chain 3-oxoacyl-CoA reductase: 105563965.
Very-long-chain (3R)-3-hydroxyacyl-CoA <=> Very-long-chain trans-2,3-dehydroacyl-CoA. Very-long-chain (3R)-3-hydroxyacyl-CoA <=> Very-long-chain trans-2,3-dehydroacyl-CoA + H2O (R10827, EC 4.2.1.134). Catalysed by very-long-chain (3R)-3-hydroxyacyl-CoA dehydratase: Hacd2 (105561184), 105564302.
1-Phosphatidyl-1D-myo-inositol 3,5-bisphosphate <=> 1-Phosphatidyl-1D-myo-inositol 5-phosphate. 1-Phosphatidyl-1D-myo-inositol 3,5-bisphosphate + H2O <=> 1-Phosphatidyl-1D-myo-inositol 5-phosphate + Orthophosphate (R10928, EC 3.1.3.95). Catalysed by myotubularin-related protein 1/2: mtm (105562487); myotubularin-related protein 3/4: 105557064; myotubularin-related protein 6/7/8: Mtmr6 (105563981); myotubularin-related protein 14: EDTP (105562406).
1-Phosphatidyl-1D-myo-inositol 5-phosphate <=> 1-Phosphatidyl-D-myo-inositol 4,5-bisphosphate. ATP + 1-Phosphatidyl-1D-myo-inositol 5-phosphate <=> ADP + 1-Phosphatidyl-D-myo-inositol 4,5-bisphosphate (R05803, EC 2.7.1.149). Catalysed by 1-phosphatidylinositol-5-phosphate 4-kinase: PIP4K (105566793).
(S)-2-Aminobutanoate <=> 2-Oxobutanoate. (S)-2-Aminobutanoate + 2-Oxoglutarate <=> 2-Oxobutanoate + L-Glutamate (R10991, EC 2.6.1.42). Catalysed by branched-chain amino acid aminotransferase: Bcat.
(S)-2-Aminobutanoate <=> gamma-L-Glutamyl-L-2-aminobutyrate. ATP + L-Glutamate + (S)-2-Aminobutanoate <=> ADP + Orthophosphate + gamma-L-Glutamyl-L-2-aminobutyrate (R10993, EC 6.3.2.2). Catalysed by glutamate---cysteine ligase catalytic subunit: Gclc; glutamate---cysteine ligase regulatory subunit: Gclm.
gamma-L-Glutamyl-L-2-aminobutyrate <=> Ophthalmate. ATP + gamma-L-Glutamyl-L-2-aminobutyrate + Glycine <=> ADP + Orthophosphate + Ophthalmate (R10994, EC 6.3.2.3). Catalysed by glutathione synthase: 105559847, 105570453.
1-Phosphatidyl-1D-myo-inositol 3,5-bisphosphate <=> 1-Phosphatidyl-1D-myo-inositol 3-phosphate. 1-Phosphatidyl-1D-myo-inositol 3,5-bisphosphate + H2O <=> 1-Phosphatidyl-1D-myo-inositol 3-phosphate + Orthophosphate (R12124, EC 3.1.3.-). Catalysed by phosphatidylinositol 3,5-bisphosphate 5-phosphatase: FIG4 (105567857).
Polyprenol <=> Dolichol. Dolichol + NADP+ <=> Polyprenol + NADPH + H+ (R12299, EC 1.3.1.94). Catalysed by 3-oxo-5-alpha-steroid 4-dehydrogenase 3 / polyprenol reductase: 105567279.
Dolichol <=> Dolichyl phosphate. CTP + Dolichol <=> CDP + Dolichyl phosphate (R01018, EC 2.7.1.108). Catalysed by dolichol kinase: Dolk (105557182).
Dolichal <=> ditrans,polycis-Polyprenal. Dolichal + NADP+ <=> ditrans,polycis-Polyprenal + NADPH + H+ (R13444, EC 1.3.1.94). Catalysed by 3-oxo-5-alpha-steroid 4-dehydrogenase 3 / polyprenol reductase: 105567279.
C22972 <=> C22966 + Hexadecanoic acid. C22972 + H2O <=> C22966 + Hexadecanoic acid (R12687, EC 3.-.-.-). Catalysed by GPI inositol-deacylase: PGAP1.
C22966 <=> C22967. C22966 + H2O <=> C22967 + Unsaturated fatty acid (R13395, EC 3.1.1.-). Catalysed by post-GPI attachment to proteins factor 3: PGAP3.
Acyl-[acyl-carrier protein] + Malonyl-[acyl-carrier protein] <=> 3-Oxoacyl-[acyl-carrier protein] + CO2 + Acyl-carrier protein (R02768, EC 2.3.1.179). Catalysed by 3-oxoacyl-[acyl-carrier-protein] synthase II: 105564863.

Other genes on the map
105558876: cytochrome b-c1 complex subunit Rieske, mitochondrial-like [K00411; EC 7.1.1.8]
105560606: cytochrome b-c1 complex subunit Rieske, mitochondrial-like [K00411; EC 7.1.1.8]
105558846: ubiquinol-cytochrome c reductase cytochrome b subunit [K00412]
CYTB (27912152): ubiquinol-cytochrome c reductase cytochrome b subunit [K00412]
UQCR-C2 (105562946): ubiquinol-cytochrome c reductase core subunit 2 [K00415]
UQCR-11 (105567660): ubiquinol-cytochrome c reductase subunit 6 [K00416]
105560252: ubiquinol-cytochrome c reductase subunit 7 [K00417]
ox (105568343): ubiquinol-cytochrome c reductase subunit 9 [K00419]
UQCR-6.4 (105564711): ubiquinol-cytochrome c reductase subunit 10 [K00420]
Hsepi (105569445): heparosan-N-sulfate-glucuronate 5-epimerase [K01793; EC 5.1.3.17]
ATP8 (27912162): F-type H+-transporting ATPase subunit 8 [K02125]
ATP6 (27912164): F-type H+-transporting ATPase subunit a [K02126]
ATPsynB (105566323): F-type H+-transporting ATPase subunit b [K02127]
ATPsynC (105570689): F-type H+-transporting ATPase subunit c [K02128]
ATPsynE (105569235): F-type H+-transporting ATPase subunit e [K02129]
ATPsynF (105563552): F-type H+-transporting ATPase subunit f [K02130]
ATPsynCF6 (105570185): F-type H+-transporting ATPase subunit 6 [K02131]
blw (105565174): F-type H+-transporting ATPase subunit alpha [K02132]
ATPsynbeta (105557031): F-type H+-transporting ATPase subunit beta [K02133; EC 7.1.2.2]
ATPsyndelta (105564885): F-type H+-transporting ATPase subunit delta [K02134]
105567133: F-type H+-transporting ATPase subunit epsilon [K02135]
ATPsyngamma (105564449): F-type H+-transporting ATPase subunit gamma [K02136]
ATPsynO (105566668): F-type H+-transporting ATPase subunit O [K02137]
105562955: F-type H+-transporting ATPase subunit d [K02138]
ATPsynG (105555993): F-type H+-transporting ATPase subunit g [K02140]
VhaSFD (105562466): V-type H+-transporting ATPase subunit H [K02144]
105562334: V-type H+-transporting ATPase subunit A [K02145; EC 7.1.2.2]
VhaAC39-1 (105558554): V-type H+-transporting ATPase subunit d [K02146]
Vha55 (105564141): V-type H+-transporting ATPase subunit B [K02147]
Vha44 (105568698): V-type H+-transporting ATPase subunit C [K02148]
105562879: probable V-type proton ATPase subunit D 2 [K02149]
Vha26 (105566824): V-type H+-transporting ATPase subunit E [K02150]
Vha14-1 (105566060): V-type H+-transporting ATPase subunit F [K02151]
Vha13 (105565770): V-type H+-transporting ATPase subunit G [K02152]
105569935: V-type H+-transporting ATPase subunit e [K02153]
Vha100-2 (105563270): V-type proton ATPase 116 kDa subunit a isoform 1 isoform X1 [K02154]
Vha16 (105564002): V-type H+-transporting ATPase 16kDa proteolipid subunit [K02155]
COX1 (27912149): cytochrome c oxidase subunit 1 [K02256; EC 7.1.1.9]
Cox11 (105569994): cytochrome c oxidase assembly protein subunit 11 [K02258]
Cox17 (105563192): cytochrome c oxidase assembly protein subunit 17 [K02260]
COX2 (27912175): cytochrome c oxidase subunit 2 [K02261]
COX3 (27912150): cytochrome c oxidase subunit 3 [K02262]
105560926: cytochrome c oxidase subunit 4 [K02263]
COX5A (105569362): cytochrome c oxidase subunit 5a [K02264]
105563757: cytochrome c oxidase subunit 5b [K02265]
105558346: cytochrome c oxidase subunit 6a [K02266]
COX6B (105566019): cytochrome c oxidase subunit 6B2-like [K02267]
Cox6c (105559866): cytochrome c oxidase subunit 6c [K02268]
COX7C (105560620): cytochrome c oxidase subunit 7c [K02272]
sfl (105559174): heparan sulfate N-deacetylase/N-sulfotransferase NDST2 [K02577; EC 3.5.1.-, 2.8.2.8]
105567138: MFS transporter, PAT family, solute carrier family 33 (acetyl-CoA transportor), member 1 [K03372; EC 2.3.1.-]
VhaPPA1-1 (105560588): V-type H+-transporting ATPase 21kDa proteolipid subunit [K03661]
105559914: V-type H+-transporting ATPase S1 subunit [K03662]
ND-18 (105562632): NADH dehydrogenase (ubiquinone) Fe-S protein 4 [K03937]
ND-15 (105564448): NADH dehydrogenase (ubiquinone) Fe-S protein 5 [K03938]
ND-13A (105569514): NADH dehydrogenase (ubiquinone) Fe-S protein 6 [K03939]
NdufV3 (105566070): NADH dehydrogenase (ubiquinone) flavoprotein 3 [K03944]
ND-B8 (105564232): NADH dehydrogenase (ubiquinone) 1 alpha subcomplex subunit 2 [K03946]
ND-MLRQ (105560161): NADH dehydrogenase (ubiquinone) 1 alpha subcomplex subunit 4 [K03948]
ND-13B (105564484): NADH dehydrogenase (ubiquinone) 1 alpha subcomplex subunit 5 [K03949]
ND-B14 (105560054): NADH dehydrogenase (ubiquinone) 1 alpha subcomplex subunit 6 [K03950]
105563676: NADH dehydrogenase (ubiquinone) 1 alpha subcomplex subunit 7 [K03951]
ND-19 (105567883): NADH dehydrogenase (ubiquinone) 1 alpha subcomplex subunit 8 [K03952]
ND-39 (105563974): NADH dehydrogenase (ubiquinone) 1 alpha subcomplex subunit 9 [K03953]
ND-42 (105561501): NADH dehydrogenase (ubiquinone) 1 alpha subcomplex subunit 10 [K03954]
ND-ACP (105569689): NADH dehydrogenase (ubiquinone) 1 alpha/beta subcomplex 1, acyl-carrier protein [K03955]
105566073: NADH dehydrogenase (ubiquinone) 1 alpha subcomplex subunit 11 [K03956]
ND-MNLL (105560755): NADH dehydrogenase (ubiquinone) 1 beta subcomplex subunit 1 [K03957]
Ndufb2 (105563592): NADH dehydrogenase (ubiquinone) 1 beta subcomplex subunit 2 [K03958]
ND-B12 (105568519): NADH dehydrogenase (ubiquinone) 1 beta subcomplex subunit 3 [K03959]
ND-SGDH (105557341): NADH dehydrogenase (ubiquinone) 1 beta subcomplex subunit 5 [K03961]
ND-B17 (105565558): NADH dehydrogenase (ubiquinone) 1 beta subcomplex subunit 6 [K03962]
ND-B18 (105561810): NADH dehydrogenase (ubiquinone) 1 beta subcomplex subunit 7 [K03963]
ND-ASHI (105562579): NADH dehydrogenase (ubiquinone) 1 beta subcomplex subunit 8 [K03964]
ND-B22 (105569538): NADH dehydrogenase (ubiquinone) 1 beta subcomplex subunit 9 [K03965]
ND-PDSW (105566815): NADH dehydrogenase (ubiquinone) 1 beta subcomplex subunit 10 [K03966]
ND-B14.5B (105570436): NADH dehydrogenase (ubiquinone) 1 subunit C2 [K03968]
GAA1 (105560956): GPI-anchor transamidase subunit GAA1 [K05289]
PIG-K (105558645): GPI-anchor transamidase subunit K [K05290]
PIG-S (105558057): GPI-anchor transamidase subunit S [K05291]
PIG-T (105560070): GPI-anchor transamidase subunit T [K05292]
PIG-U (105558435): GPI-anchor transamidase subunit U [K05293]
105561391: carbohydrate 4-sulfotransferase 9 [K09673; EC 2.8.2.-]
NP15.6 (105566218): NADH dehydrogenase (ubiquinone) 1 beta subcomplex subunit 11 [K11351]
ND-B17.2 (105564879): NADH dehydrogenase (ubiquinone) 1 alpha subcomplex subunit 12 [K11352]
ND-B16.6 (105563478): NADH dehydrogenase (ubiquinone) 1 alpha subcomplex subunit 13 [K11353]
Pfrx (105566968): 6-phosphofructo-2-kinase / fructose-2,6-biphosphatase 2 [K19029; EC 2.7.1.105, 3.1.3.46]
Tdc2 (105569721): aromatic-L-amino-acid decarboxylase [K22329; EC 4.1.1.25]
105569722: aromatic-L-amino-acid decarboxylase-like [K22329; EC 4.1.1.25]

Modules complete in this genome
Serine biosynthesis, glycerate-3P => serine (M00020)
GABA (gamma-Aminobutyrate) shunt (M00027)
C10-C20 isoprenoid biosynthesis, non-plant eukaryotes (M00367)
Methionine degradation (M00035)
Ubiquinone biosynthesis, eukaryotes, 4-hydroxybenzoate + polyprenyl-PP => ubiquinone (M00128)
Pyrimidine degradation, uracil => beta-alanine, thymine => 3-aminoisobutanoate (M00046)
De novo purine biosynthesis, PRPP + glutamine => IMP (M00048)
Adenine ribonucleotide biosynthesis, IMP => ADP,ATP (M00049)
Guanine ribonucleotide biosynthesis, IMP => GDP,GTP (M00050)
Pyrimidine ribonucleotide biosynthesis, UMP => UDP/UTP,CDP/CTP (M00052)
Inositol phosphate metabolism, PI=> PIP2 => Ins(1,4,5)P3 => Ins(1,3,4,5)P4 (M00130)
Inositol phosphate metabolism, Ins(1,3,4)P3 => phytate (M00132)
Polyamine biosynthesis, arginine => ornithine => putrescine (M00134)
Deoxyribonucleotide biosynthesis, ADP/GDP/CDP/UDP => dATP/dGTP/dCTP/dUTP (M00053)
Leucine degradation, leucine => acetoacetate + acetyl-CoA (M00036)
beta-Oxidation, acyl-CoA synthesis (M00086)
C1-unit interconversion, eukaryotes (M00141)
NADH:ubiquinone oxidoreductase, mitochondria (M00142)
Glycosaminoglycan biosynthesis, linkage tetrasaccharide (M00057)
Glycosaminoglycan biosynthesis, heparan sulfate backbone (M00059)
Cysteine biosynthesis, homocysteine + serine => cysteine (M00338)
NADH dehydrogenase (ubiquinone) Fe-S protein/flavoprotein complex, mitochondria (M00143)
Citrate cycle, first carbon oxidation, oxaloacetate => 2-oxoglutarate (M00010)
Citrate cycle, second carbon oxidation, 2-oxoglutarate => oxaloacetate (M00011)
Glycolysis, core module involving three-carbon compounds (M00002)
Gluconeogenesis, oxaloacetate => fructose-6P (M00003)
Pentose phosphate pathway (Pentose phosphate cycle) (M00004)
PRPP biosynthesis, ribose-5P => PRPP (M00005)
Pentose phosphate pathway, oxidative phase, glucose-6P => ribulose-5P (M00006)
Glycolysis (Embden-Meyerhof pathway), glucose => pyruvate (M00001)
Glutathione biosynthesis, glutamate => glutathione (M00118)
Fatty acid elongation in endoplasmic reticulum (M00415)
Pentose phosphate pathway, non-oxidative phase, fructose-6P => ribose-5P (M00007)
Glucuronate pathway (uronate pathway) (M00014)
Proline biosynthesis, glutamate => proline (M00015)
Coenzyme A biosynthesis, pantothenate => CoA (M00120)
C5 isoprenoid biosynthesis, mevalonate pathway (M00095)
Acylglycerol degradation (M00098)
Sphingosine biosynthesis (M00099)
Sphingosine degradation (M00100)
Cytochrome bc1 complex respiratory unit (M00151)
UDP-Glc biosynthesis, Glc => UDP-Glc (M00549)
Betaine biosynthesis, choline => betaine (M00555)
Glycine cleavage system (M00621)
Galactose degradation, Leloir pathway, galactose => alpha-D-glucose-1P (M00632)
UDP-Gal biosynthesis, Gal => UDP-Gal (M00554)
N-glycosylation by oligosaccharyltransferase (M00072)
N-glycan precursor trimming (M00073)
F-type ATPase, eukaryotes (M00158)
V-type ATPase, eukaryotes (M00160)
Fatty acid biosynthesis, initiation (M00082)
Fatty acid biosynthesis, elongation (M00083)
Pyruvate oxidation, pyruvate => acetyl-CoA (M00307)
Fatty acid elongation in mitochondria (M00085)
beta-Oxidation (M00087)
Triacylglycerol biosynthesis (M00089)
Phosphatidylcholine (PC) biosynthesis, choline => PC (M00090)
Phosphatidylethanolamine (PE) biosynthesis, ethanolamine => PE (M00092)
Ceramide biosynthesis (M00094)
Tetrahydrobiopterin biosynthesis, GTP => BH4 (M00842)
Glycogen degradation, glycogen => glucose-6P (M00855)
Glycogen biosynthesis, glucose-1P => glycogen/starch (M00854)
Lipoic acid biosynthesis, eukaryotes, octanoyl-ACP => dihydrolipoyl-H (M00882)
Lipoic acid biosynthesis, animals and bacteria, octanoyl-ACP => dihydrolipoyl-H => dihydrolipoyl-E2 (M00883)
Molybdenum cofactor biosynthesis, GTP => molybdenum cofactor (M00880)
UDP-GlcNAc biosynthesis, eukaryotes, Fru-6P => UDP-GlcNAc (M00892)
Pyrimidine deoxyribonucleotide biosynthesis, UDP => dTTP (M00938)
Proline degradation, proline => glutamate (M00970)
Proline metabolism (M00972)
Guanine ribonucleotide degradation, GMP => Urate (M00959)
Adenine ribonucleotide degradation, AMP => Urate (M00958)
GDP-L-Fuc biosynthesis, GDP-Man => GDP-L-Fuc (M01016)
GPI-anchor remodeling (M00983)
Molting hormone biosynthesis, insects, 2,22,25-trideoxyecdysone => ecdysone => 20-hydroxyecdysone (M01013)
UDP-GlcNAc biosynthesis, GlcNAc => UDP-GlcNAc (M01003)
GDP-Man biosynthesis, Man => GDP-Man (M01015)
Juvenile hormone biosynthesis, insects, farnesyl-PP => juvenile hormone III (M01047)
GDP-Man biosynthesis, Fru-6P => GDP-Man (M01000)
